698959.3 (emmamglass/Gardnerella_Pangenome): Arginine and proline metabolism
Organism: Gardnerella pickettii 00703C2mash
15 reactions and 11 genes.
The model file names no subsystems; reactions are grouped by the subsystem or pathway that their identifiers have in BiGG, VMH, KEGG or MetaCyc, so a group may be only a fragment of its pathway.
Gene identifiers with a prefix, such as gvh:HMPREF9231_0861, appear to be sequence matches in KEGG and can belong to other species.

reaction | equation | compartment | EC | gene rule | PMID
rxn30397_c: HPROa | trans-4-Hydroxy-L-proline + NAD ⇌ 3-Hydroxy-L-1-pyrroline-5-carboxylate + NADH + 2 H+ | cytosol | 1.5.1.2 | gvh:HMPREF9231_0861 | -
rxn30398_c: L-hydroxyproline dehydrogenase (NADP) | NADP + trans-4-Hydroxy-L-proline ⇌ NADPH + 2 H+ + 3-Hydroxy-L-1-pyrroline-5-carboxylate | cytosol | 1.5.1.2 | gvh:HMPREF9231_0861 | -
rxn05124_c: rxn05124 | O2 + gamma-L-Glutamylputrescine + H2O → gamma-glutamyl-gamma-butyraldehyde + H2O2 + NH3 | cytosol | 1.4.3.-, 1.4.3.M3 | bac:BamMC406_5161 | -
rxn38142_c: 4-Guanidinobutanamide amidohydrolase | 4-Guanidinobutanamide + H2O → 4-Guanidinobutanoate + NH3 | cytosol | 3.5.1.4 | lagg:B0E33_10030 | -
rxn32253_c: L-erythro-4-Hydroxyglutamate:2-oxoglutarate aminotransferase | (2S,4R)-2-amino-4-hydroxypentanedioate + 2-Oxoglutarate ⇌ (2R)-2-hydroxy-4-oxopentanedioate + L-Glutamate | cytosol | 2.6.1.1, 2.6.1.23 | gvg:HMPREF0421_20325 | -
rxn38123_c: ATP-L-glutamate 5-phosphotransferase | ATP + L-Glutamate ⇌ ADP + L-Glutamyl 5-phosphate | cytosol | 2.7.2.11 | gvh:HMPREF9231_1231 | -
rxn34567_c: Glutamate-5-Semialdehyde Dehydrogenase, Glyoxysome | NADPH + H+ + L-Glutamyl 5-phosphate → L-Glutamate5-semialdehyde + NADP + Phosphate | cytosol | 1.2.1.41 | gvg:HMPREF0421_20864 | -
rxn33610_c: Amino-Acid N-Acetyltransferase | Acetyl-CoA + L-Glutamate → N-Acetyl-L-glutamate + CoA + H+ | cytosol | 2.3.1.1 | cig:E7741_00380 | -
rxn00855_c: Acetyl-Coa:Putrescine N-Acetyltransferase | Putrescine + Acetyl-CoA → N-Acetylputrescine + CoA + H+ | cytosol | 2.3.1.57 | vmi:AL543_00640 | -
rxn00394_c: L-Arginine amidinohydrolase | L-Arginine + H2O ⇌ Ornithine + Urea | cytosol | 3.5.3.1 | - | -
rxn00471_c: L-Ornithine Ammonia-Lyase (Cyclizing; L-Proline-Forming) | Ornithine → L-Proline + NH3 | cytosol | 4.3.1.12 | car:cauri_1343 | -
rxn38909_c: 1-pyrroline-5-carboxylate reductase | NADP + L-Proline ⇌ 1-Pyrroline-5-carboxylate + NADPH + 2 H+ | cytosol | 1.5.1.2 | gvh:HMPREF9231_0861 | -
rxn38910_c: 1-pyrroline-5-carboxylate reductase | NAD + L-Proline ⇌ NADH + 2 H+ + 1-Pyrroline-5-carboxylate | cytosol | 1.5.1.2 | gvh:HMPREF9231_0861 | -
rxn00933_c: Proline Racemase | L-Proline → D-Proline | cytosol | 5.1.1.4 | hdi:HDIA_0807 | -
rxn05776_c: rxn05776 | L-Proline → H2O | cytosol | 3.4.11.5 | rsa:RSal33209_1811 | -

Genes: gvh:HMPREF9231_1231, car:cauri_1343, gvh:HMPREF9231_0861, bac:BamMC406_5161, hdi:HDIA_0807, cig:E7741_00380, lagg:B0E33_10030, gvg:HMPREF0421_20864, gvg:HMPREF0421_20325, rsa:RSal33209_1811, vmi:AL543_00640